Path2Models BMID000000141279: Glyoxylate and dicarboxylate metabolism
Organism: Melissococcus plutonius (strain DAT561)
7 reactions and 8 genes.
The model assigns no subsystems; reactions are grouped by the KEGG pathway of their KEGG reaction, so a group may be only a fragment of its pathway. Arrows are two-way because the pipeline did not curate directions.

reaction | equation | compartment | EC | gene rule | PMID
MNXR32767_i: L-Glutamate:ammonia ligase (ADP-forming) | H(+) + L-glutamine zwitterion + ADP + phosphate <-> NH4(+) + ATP + L-glutamate | intracellular | 6.3.1.2 | MPD5_1106 | -
MNXR2756_i: ATP:(R)-glycerate 3-phosphotransferase | H(+) + 3-phospho-D-glycerate + ADP <-> D-glycerate + ATP | intracellular | 2.7.1.31 | MPD5_0073 | -
MNXR1487_i: 4-hydroxy-2-oxoglutarate glyoxylate-lyase (pyruvate-forming) | pyruvate + glyoxylate <-> 4-hydroxy-2-oxoglutarate(2-) | intracellular | 4.1.1.3, 4.1.2.14, 4.1.3.16 | MPD5_0359 | -
MNXR14888_i: 1,2-Ethanediol:NAD+ oxidoreductase | H(+) + NADH(2-) + glycolaldehyde <-> ethylene glycol + NAD(+) | intracellular | 1.1.1.77 | MPD5_1453 | -
MNXR1298_i: acetyl-CoA:oxaloacetate C-acetyltransferase (thioester-hydrolysing) | H2O + acetyl-CoA(4-) + oxaloacetate <-> H(+) + CoA + citrate | intracellular | 2.3.3.1, 2.3.3.3, 4.1.3.7 | MPD5_1773 or MPD5_1774 or MPD5_1775 | -
MNXR2619_i: 5,10-Methylenetetrahydrofolate:glycine hydroxymethyltransferase | (6R)-5,10-methylenetetrahydrofolate + H2O + glycine <-> L-serine + (6S)-5,6,7,8-tetrahydrofolate | intracellular | 2.1.2.1 | MPD5_0503 | -
MNXR5465_i: L-Serine:glyoxylate aminotransferase | L-serine + glyoxylate <-> glycine + 3-hydroxypyruvate | intracellular | 2.6.1.45 | MPD5_0503 | -

Genes: MPD5_1106, MPD5_0073, MPD5_0503, MPD5_0359, MPD5_1453, MPD5_1773, MPD5_1774, MPD5_1775